Path2Models BMID000000141153: Citrate cycle (TCA cycle)
Organism: Chlorobium limicola (strain DSM 245 / NBRC 103803)
26 reactions and 43 genes.
The model assigns no subsystems; reactions are grouped by the KEGG pathway of their KEGG reaction, so a group may be only a fragment of its pathway. Arrows are two-way because the pipeline did not curate directions.

1. oxalosuccinate carboxy-lyase (2-oxoglutarate-forming) (MNXR5404_i), EC 1.1.1.41, 1.1.1.42, 4.1.1.-
   H(+) + oxalatosuccinate(3-) <=> CO(2) + 2-oxoglutarate  (intracellular)
   Genes: Clim_0553 or MetaCyc_GHUH_581_MONOMER

2. 2-oxoglutarate:ferredoxin oxidoreductase (decarboxylating) (MNXR3972_i), EC 1.2.7.3
   2 H(+) + CO(2) + 2 reduced ferredoxin + succinyl-CoA(5-) <=> CoA + 2 oxidized ferredoxin + 2-oxoglutarate  (intracellular)
   Genes: Clim_0203 or Clim_0204 or Clim_1123 or Clim_1124 or Clim_1377 or Clim_1378 or Clim_1379 or Clim_1494

3. R00621 (MNXR59171_i), EC 1.2.4.2
   2 H(+) + 2-oxoglutarate + Thiamine diphosphate <=> CO(2) + 3-Carboxy-1-hydroxypropyl-ThPP  (intracellular)
   Genes: Clim_1377 or Clim_0203 or Clim_0204 or Clim_1123 or Clim_1124 or Clim_1378 or Clim_1379 or Clim_1494

4. R03316 (MNXR59473_i), EC 1.2.4.2
   [Dihydrolipoyllysine-residue succinyltransferase] S-succinyldihydrolipoyllysine + Thiamine diphosphate <=> 3-Carboxy-1-hydroxypropyl-ThPP + Enzyme N6-(lipoyl)lysine  (intracellular)
   Genes: Clim_1377 or Clim_0203 or Clim_0204 or Clim_1123 or Clim_1124 or Clim_1378 or Clim_1379 or Clim_1494

5. enzyme N6-(dihydrolipoyl)lysine:NAD+ oxidoreductase (MNXR60456_i), EC 1.8.1.4
   H(+) + NADH(2-) + Enzyme N6-(lipoyl)lysine <=> dihydrolipoylprotein + NAD(+)  (intracellular)
   Genes: Clim_1379 or Clim_1494 or Clim_0203 or Clim_0204 or Clim_1123 or Clim_1124 or Clim_1377 or Clim_1378

6. succinyl-CoA:enzyme N6-(dihydrolipoyl)lysine S-succinyltransferase (MNXR15076_i), EC 2.3.1.61
   dihydrolipoylprotein + succinyl-CoA(5-) <=> CoA + [Dihydrolipoyllysine-residue succinyltransferase] S-succinyldihydrolipoyllysine  (intracellular)
   Genes: Clim_1378 or Clim_0203 or Clim_0204 or Clim_1123 or Clim_1124 or Clim_1377 or Clim_1379 or Clim_1494

7. acetyl-CoA:enzyme N6-(dihydrolipoyl)lysine S-acetyltransferase (MNXR15075_i), EC 2.3.1.12
   dihydrolipoylprotein + acetyl-CoA(4-) <=> CoA + [Dihydrolipoyllysine-residue acetyltransferase] S-acetyldihydrolipoyllysine  (intracellular)
   Genes: Clim_1379 or Clim_1494

8. R03270 (MNXR59470_i), EC 1.2.4.1
   H(+) + [Dihydrolipoyllysine-residue acetyltransferase] S-acetyldihydrolipoyllysine + Thiamine diphosphate <=> 2-Hydroxyethyl-ThPP + Enzyme N6-(lipoyl)lysine  (intracellular)
   Genes: Clim_1379 or Clim_1494

9. pyruvate:thiamin diphosphate acetaldehydetransferase (decarboxylating) (MNXR59103_i), EC 1.2.4.1, 2.2.1.6, 4.1.1.1
   H(+) + H(+) + pyruvate + Thiamine diphosphate <=> CO(2) + 2-Hydroxyethyl-ThPP  (intracellular)
   Genes: Clim_0740 or Clim_0741 or Clim_1379 or Clim_1494

10. GTP:oxaloacetate carboxy-lyase (adding GTP;phosphoenolpyruvate-forming) (MNXR55831_i), EC 4.1.1.32
   H(+) + oxaloacetate + GTP <=> CO(2) + GDP(2-) + phosphoenolpyruvate  (intracellular)
   Genes: Clim_0031 or Clim_0606 or MetaCyc_GHUH_32_MONOMER

11. ITP:oxaloacetate carboxy-lyase (adding ITP; phosphoenolpyruvate-forming) (MNXR57656_i), EC 4.1.1.32, 4.1.1.49
   H(+) + CO(2) + phosphoenolpyruvate + IDP <=> ITP(3-) + oxaloacetate  (intracellular)
   Genes: Clim_0031 or Clim_0606

12. Succinate:CoA ligase (IDP-forming) (MNXR59181_i), EC 6.2.1.4
   H(+) + phosphate + IDP + succinyl-CoA(5-) <=> CoA + succinate(2-) + ITP(3-)  (intracellular)
   Genes: Clim_0333 or Clim_1943

13. Succinate:CoA ligase (ADP-forming) (MNXR4958_i), EC 6.2.1.4, 6.2.1.5
   ADP + phosphate + succinyl-CoA(5-) <=> CoA + succinate(2-) + ATP  (intracellular)
   Genes: Clim_0333 or Clim_1943

14. Succinate:CoA ligase (GDP-forming) (MNXR55927_i), EC 6.2.1.4
   H(+) + CoA + succinate(2-) + GTP <=> GDP(2-) + phosphate + succinyl-CoA(5-)  (intracellular)
   Genes: Clim_0333 or Clim_1943

15. Succinate:ubiquinone oxidoreductase (MNXR35686_i), EC 1.3.5.1
   succinate(2-) + Ubiquinone <=> Ubiquinol + fumarate(2-)  (intracellular)
   Genes: Clim_2343 or Clim_2344 or Clim_2441 or Clim_2442 or Clim_2443

16. (S)-malate hydro-lyase (fumarate-forming) (MNXR2338_i), EC 4.2.1.2
   H2O + fumarate(2-) <=> (S)-malate  (intracellular)
   Genes: Clim_0795 or Clim_0804 or MetaCyc_GHUH_823_MONOMER

17. (S)-malate:NAD+ oxidoreductase (MNXR3464_i), EC 1.1.1.299, 1.1.1.37, 1.1.1.38
   H(+) + NADH(2-) + oxaloacetate <=> NAD(+) + (S)-malate  (intracellular)
   Genes: Clim_1713 or MetaCyc_GHUH_1524_MONOMER

18. Isocitrate:NAD+ oxidoreductase (decarboxylating) (MNXR31728_i), EC 1.1.1.286, 1.1.1.41
   NAD(+) + isocitrate(3-) <=> NADH(2-) + CO(2) + 2-oxoglutarate  (intracellular)
   Genes: Clim_0553

19. pyruvate:ferredoxin 2-oxidoreductase (CoA-acetylating) (MNXR56605_i), EC 1.2.7.-, 1.2.7.1
   H(+) + CO(2) + reduced ferredoxin + acetyl-CoA(4-) <=> CoA + oxidized ferredoxin + pyruvate  (intracellular)
   Genes: Clim_0618 or Clim_1379 or Clim_1494 or MetaCyc_GHUH_1154_MONOMER

20. Pyruvate:carbon-dioxide ligase (ADP-forming) (MNXR4112_i), EC 6.4.1.1
   pyruvate + ATP + bicarbonate <=> H(+) + oxaloacetate + ADP + phosphate  (intracellular)
   Genes: Clim_0808 or Clim_1376 or Clim_0809 or Clim_0886

21. acetyl-CoA:oxaloacetate C-acetyltransferase [(pro-S)-carboxymethyl-forming, ADP-phosphorylating] (MNXR389_i), EC 2.3.3.8, 4.1.3.6
   CoA + citrate + ATP <=> acetyl-CoA(4-) + oxaloacetate + ADP + phosphate  (intracellular)
   Genes: Clim_1231 or Clim_1232 or Clim_2042 or Clim_1044 or MetaCyc_GHUH_1262_MONOMER

22. acetyl-CoA:oxaloacetate C-acetyltransferase (thioester-hydrolysing) (MNXR1298_i), EC 2.3.3.1, 2.3.3.3, 4.1.3.7
   H2O + acetyl-CoA(4-) + oxaloacetate <=> H(+) + CoA + citrate  (intracellular)
   Genes: Clim_2042 or Clim_1231 or Clim_1232 or Clim_1044 or MetaCyc_GHUH_2090_MONOMER

23. citrate hydro-lyase (cis-aconitate-forming) (MNXR443_i), EC 4.2.1.3, 4.2.1.4
   H2O + cis-aconitate(3-) <=> citrate  (intracellular)
   Genes: Clim_0515 or Clim_2436 or MetaCyc_GHUH_539_MONOMER or MetaCyc_GHUH_2487_MONOMER

24. ATP:oxaloacetate carboxy-lyase (transphosphorylating;phosphoenolpyruvate-forming) (MNXR4383_i), EC 4.1.1.49
   CO(2) + ADP + phosphoenolpyruvate <=> ATP + oxaloacetate  (intracellular)
   Genes: Clim_0031 or Clim_0606

25. Isocitrate:NADP+ oxidoreductase (MNXR35657_i), EC 1.1.1.42
   H(+) + oxalatosuccinate(3-) + NADPH <=> NADP(+) + isocitrate(3-)  (intracellular)
   Genes: Clim_0553

26. isocitrate hydro-lyase (cis-aconitate-forming) (MNXR30609_i), EC 4.2.1.3
   H2O + cis-aconitate(3-) <=> isocitrate(3-)  (intracellular)
   Genes: Clim_0515 or Clim_2436